AGORA2 Lactobacillus plantarum subsp plantarum P 8: Methionine and cysteine metabolism
Organism: Lactobacillus plantarum subsp plantarum P 8
26 reactions and 47 genes.
Reactions are grouped by the subsystem they have in other AGORA2 strains.

1. homoserine O-trans-acetylase, EC 2.3.1.31
   Acetyl-CoA + L-homoserine ⇌ O-Acetyl-L-homoserine + CoA  (cytoplasm)
   Genes: LBP_RS02015

2. O-acetylhomoserine (thiol)-lyase, EC 2.5.1.49
   O-Acetyl-L-homoserine + Hydrogen sulfide → Acetate + H+ + L-homocysteine  (cytoplasm)
   Genes: 767468.48.2091.peg

3. O-Acetyl-L-homoserine acetate-lyase, EC 2.5.1.49
   O-Acetyl-L-homoserine + Reduced thioredoxin + thiosulfate(2-) ⇌ Acetate + H+ + L-homocysteine + Sulfite + Oxidized thioredoxin  (cytoplasm)
   Genes: LBP_RS10240

4. Adenosylhomocysteinase, EC 3.3.1.1
   S-Adenosyl-L-homocysteine + H2O ⇌ Adenosine + L-homocysteine  (cytoplasm)
   Genes: C7M33_RS02085 or LBP_RS06190

5. Cystathionine Beta-Synthase, EC 4.2.1.22
   L-homocysteine + L-serine → L-cystathionine + H2O  (cytoplasm)
   Genes: 767468.48.219_8.peg

6. Cystathionine G-Lyase, EC 4.4.1.1
   L-cystathionine + H2O → 2-Oxobutanoate + L-cysteine + Ammonium  (cytoplasm)
   Genes: LBP_RS01040

7. Cysteine Desulfhydrase, EC 4.4.1.1
   L-cysteine + H2O → Hydrogen sulfide + Ammonium + Pyruvate  (cytoplasm)
   Genes: LBP_RS01040 or C7M33_RS02650

8. cysteine synthase, EC 2.5.1.47
   O-Acetyl-L-serine + Hydrogen sulfide → Acetate + L-cysteine + H+  (cytoplasm)
   Genes: 767468.48.219_8.peg

9. O-Acetyl-L-homoserine succinate-lyase (adding cysteine), EC 2.5.1.48
   O-Acetyl-L-homoserine + L-cysteine → Acetate + L-cystathionine + H+  (cytoplasm)
   Genes: 767468.48.2162.peg

10. cystathionine b-lyase, EC 4.4.1.8
   L-cystathionine + H2O → L-homocysteine + Ammonium + Pyruvate  (cytoplasm)
   Genes: 767468.48.2254.peg

11. homocysteine S-methyltransferase, EC 2.1.1.10
   S-Adenosyl-L-methionine + L-homocysteine → S-Adenosyl-L-homocysteine + H+ + L-methionine  (cytoplasm)
   Genes: 767468.48.989.peg

12. Methyltransferase, EC 2.1.1.-
   5 Methyltetrahydropteroyltri L glutamate + S-Adenosyl-L-homocysteine + H+ ⇌ S-Adenosyl-L-methionine + Tetrahydropteroyltri L glutamate  (cytoplasm)
   Genes: WP_003645246.1 or LBP_RS06985 or LBP_RS05120

13. S-adenosylhomocysteine nucleosidase reversible, EC 3.2.2.9
   S-Adenosyl-L-homocysteine + H2O ⇌ Adenine + S-Ribosyl-L-homocysteine  (cytoplasm)
   Genes: LBP_RS08610 and LBP_RS08610

14. S-ribosylhomocysteine cleavage enzyme, EC 4.4.1.21
   S-Ribosyl-L-homocysteine → 4,5-dihydroxy-2,3-pentanedione + L-homocysteine  (cytoplasm)
   Genes: LBP_RS02815 or C7M33_RS09420

15. Homocysteine Methyltransferase, EC 2.1.1.10
   L-homocysteine + S-Methyl-L-methionine → H+ + 2 L-methionine  (cytoplasm)
   Genes: LBP_RS04860 or WP_003645276.1

16. Methionine Adenosyltransferase, EC 2.5.1.6
   ATP + H2O + L-methionine → S-Adenosyl-L-methionine + phosphate + Diphosphate  (cytoplasm)
   Genes: LBP_RS04875

17. L-methionine-S-oxide reductase, reversible, EC 1.8.4.13, 1.8.4.14
   L-Methionine Sulfoxide + Reduced thioredoxin ⇌ H2O + L-methionine + Oxidized thioredoxin  (cytoplasm)
   Genes: LBP_RS07555 or LBP_RS06905 or LBP_RS05010

18. 5 methyltetrahydropteroyltriglutamate homocysteine S methyltransferase, EC 2.1.1.14
   5 Methyltetrahydropteroyltri L glutamate + L-homocysteine → L-methionine + Tetrahydropteroyltri L glutamate  (cytoplasm)
   Genes: 767468.48.1042_18.peg or 767468.48.1440_18.peg

19. O-succinylhomoserine lyase reversible, EC 4.2.99.9
   L-cysteine + O-Succinyl-L-homoserine ⇌ L-cystathionine + H+ + Succinate  (cytoplasm)
   Genes: WP_041142656.1 or LBP_RS10560

20. O-succinylhomoserine lyase (H2S), irreversible, EC 4.2.99.9
   Hydrogen sulfide + O-Succinyl-L-homoserine → H+ + L-homocysteine + Succinate  (cytoplasm)
   Genes: LBP_RS10240

21. homoserine O-succinyltransferase, EC 2.3.1.46
   L-homoserine + Succinyl-CoA → CoA + O-Succinyl-L-homoserine  (cytoplasm)
   Genes: 767468.48.2092.peg

22. O-succinylhomoserine lyase (elimination)
   H2O + O-Succinyl-L-homoserine → 2-Oxobutanoate + H+ + Ammonium + Succinate  (cytoplasm)
   Genes: WP_041142656.1 or LBP_RS10560

23. 3-Mercaptolactate:NAD+ Oxidoreductase, EC 1.1.1.27
   3-Mercaptolactate + NAD+ ⇌ H+ + 3-mercaptopyruvate + NADH  (cytoplasm)
   Genes: WP_003644197.1 or WP_003642078.1 or LBP_RS04585 or LBP_RS04205 or C7M33_RS01405 or WP_003644108.1 or LBP_RS01475 or LBP_RS08490 or WP_003646436.1 or LBP_RS02050 or LBP_RS09455

24. Serine acetyltransferase (EC 2.3.1.30)
   Acetyl-CoA + L-serine → O-Acetyl-L-serine + CoA  (cytoplasm)
   Genes: 767468.48.1519_4.peg or 767468.48.1857_3.peg or 767468.48.217_1.peg or 767468.48.2262_4.peg or 767468.48.2345_4.peg

25. 2-keto-4-methylthiobutyrate transamination, EC 2.6.1.5, 2.6.1.57
   2-keto-4-methylthiobutyrate + L-glutamate → 2-Oxoglutarate + L-methionine  (cytoplasm)
   Genes: LBP_RS01430

26. L-Serine Ammonia-Lyase Ec:4.3.1.17
   L-serine → Ammonium + Pyruvate  (cytoplasm)
   Genes: LBP_RS01900 and LBP_RS01895

Genes: WP_003645246.1, LBP_RS06985, LBP_RS05120, C7M33_RS02085, LBP_RS06190, LBP_RS08610, 767468.48.2091.peg, LBP_RS10240, LBP_RS01040, C7M33_RS02650, 767468.48.219_8.peg, 767468.48.2254.peg, 767468.48.989.peg, LBP_RS04860, WP_003645276.1, LBP_RS02015, 767468.48.2092.peg, WP_003644197.1, WP_003642078.1, LBP_RS04585, LBP_RS04205, C7M33_RS01405, WP_003644108.1, LBP_RS01475, LBP_RS08490, WP_003646436.1, LBP_RS02050, LBP_RS09455, LBP_RS04875, 767468.48.2162.peg, LBP_RS07555, LBP_RS06905, LBP_RS05010, 767468.48.1042_18.peg, 767468.48.1440_18.peg, LBP_RS02815, C7M33_RS09420, 767468.48.1519_4.peg, 767468.48.1857_3.peg, 767468.48.217_1.peg, 767468.48.2262_4.peg, 767468.48.2345_4.peg, WP_041142656.1, LBP_RS10560, LBP_RS01430, LBP_RS01900, LBP_RS01895